# Base excision repair - Chlamydia trachomatis A/363
KEGG pathway ctrq03410
Organism: Chlamydia trachomatis A/363 (Prokaryotes > Bacteria > Chlamydiota > Chlamydia)
Projected from a reference pathway through KEGG orthologs, so not all of it need apply to this organism.
Class: Genetic Information Processing > Replication and repair

Genes
- A363_00750: endonuclease III [K10773; EC 3.2.2.-, 4.2.99.18]
- A363_00652: uracil-DNA glycosylase [K03648; EC 3.2.2.27]
- A363_00111: adenine DNA glycosylase [K03575; EC 3.2.2.31]
- A363_00670: endonuclease IV [K01151; EC 3.1.21.2]
- A363_00481: ssDNA exonuclease RecJ [K07462; EC 3.1.-.-]
- A363_00152: NAD-dependent DNA ligase LigA [K01972; EC 6.5.1.2]
